Cardiolipin Biosynthesis CL(i-14:0/a-13:0/a-13:0/a-17:0) (SMP0060851, PW061801)

Organism: Homo sapiens
Category: Disease

Steps:
1. NADH + Dihydroxyacetone phosphate + Hydrogen Ion => NAD + Glycerol 3-phosphate; catalysed by Glycerol-3-phosphate dehydrogenase [NAD(+)], cytoplasmic (GPD1)
2. Isotetradecanoyl-CoA + Glycerol 3-phosphate => Coenzyme A + LPA(i-14:0/0:0); catalysed by Glycerol-3-phosphate acyltransferase 1, mitochondrial (GPAM)
3. LPA(i-14:0/0:0) + Anteisotridecanoyl-CoA => Coenzyme A + PA(i-14:0/a-13:0); catalysed by 1-acyl-sn-glycerol-3-phosphate acyltransferase epsilon (AGPAT5)
4. Cytidine triphosphate + PA(i-14:0/a-13:0) => CDP-DG(i-14:0/a-13:0) + Pyrophosphate; catalysed by Phosphatidate cytidylyltransferase 2 (CDS2); EC 2.7.7.41
5. CDP-DG(i-14:0/a-13:0) + Glycerol 3-phosphate => Cytidine monophosphate + PGP(i-14:0/a-13:0); catalysed by CDP-diacylglycerol--glycerol-3-phosphate 3-phosphatidyltransferase, mitochondrial (PGS1); EC 2.7.8.5
6. Water + PGP(i-14:0/a-13:0) => PG(i-14:0/a-13:0) + Phosphate; catalysed by Phosphatidylglycerophosphatase and protein-tyrosine phosphatase 1 (PTPMT1)
7. CDP-DG(a-13:0/a-17:0) + PG(i-14:0/a-13:0) => Cytidine monophosphate + CL(i-14:0/a-13:0/a-13:0/a-17:0); catalysed by Cardiolipin synthase (CRLS1)

Linked pathways:
Glycolysis via Dihydroxyacetone phosphate

Proteins:
Phosphatidate cytidylyltransferase 2 (CDS2, O95674); Cardiolipin synthase (CRLS1, Q9UJA2); CDP-diacylglycerol--glycerol-3-phosphate 3-phosphatidyltransferase, mitochondrial (PGS1, Q32NB8); Glycerol-3-phosphate acyltransferase 1, mitochondrial (GPAM, Q9HCL2); Glycerol-3-phosphate dehydrogenase [NAD(+)], cytoplasmic (GPD1, P21695); Phosphatidylglycerophosphatase and protein-tyrosine phosphatase 1 (PTPMT1, Q8WUK0); 1-acyl-sn-glycerol-3-phosphate acyltransferase epsilon (AGPAT5, Q9NUQ2)

Metabolites:
Anteisotridecanoyl-CoA; CDP-DG(a-13:0/a-17:0); CDP-DG(i-14:0/a-13:0); CL(i-14:0/a-13:0/a-13:0/a-17:0); Coenzyme A; Cytidine monophosphate; Cytidine triphosphate; Dihydroxyacetone phosphate; Glycerol 3-phosphate; Hydrogen Ion; Isotetradecanoyl-CoA; LPA(i-14:0/0:0); NAD; NADH; PA(i-14:0/a-13:0); PG(i-14:0/a-13:0); PGP(i-14:0/a-13:0); Phosphate; Pyrophosphate; Water

Summary:
Cardiolipin (CL) is an important component of the inner mitochondrial membrane where it constitutes about 20% of the total lipid composition. It is essential for the optimal function of numerous enzymes that are involved in mitochondrial energy metabolism. (Wikipedia) Cardiolipin biosynthesis occurs mainly in the mitochondria, but there also exists an alternative synthesis route for CDP-diacylglycerol that takes place in the endoplasmic reticulum. This second route may supplement this pathway. All membrane-localized enzymes are coloured dark green in the image. First, dihydroxyacetone phosphate (or glycerone phosphate) from glycolysis is used by the cytosolic enzyme glycerol-3-phosphate dehydrogenase [NAD(+)] to synthesize sn-glycerol 3-phosphate. Second, the mitochondrial outer membrane enzyme glycerol-3-phosphate acyltransferase esterifies an acyl-group to the sn-1 position of sn-glycerol 3-phosphate to form 1-acyl-sn-glycerol 3-phosphate (lysophosphatidic acid or LPA). Third, the enzyme 1-acyl-sn-glycerol-3-phosphate acyltransferase converts LPA into phosphatidic acid (PA or 1,2-diacyl-sn-glycerol 3-phosphate) by esterifying an acyl-group to the sn-2 position of the glycerol backbone. PA is then transferred to the inner mitochondrial membrane to continue cardiolipin synthesis. Fourth, magnesium-dependent phosphatidate cytidylyltransferase catalyzes the conversion of PA into CDP-diacylglycerol. Fifth, CDP-diacylglycerol--glycerol-3-phosphate 3-phosphatidyltransferase synthesizes phosphatidylglycerophosphate (PGP). Sixth, phosphatidylglycerophosphatase and protein-tyrosine phosphatase dephosphorylates PGP to form phosphatidylglycerol (PG). Last, cardiolipin synthase catalyzes the synthesis of cardiolipin by transferring a phosphatidyl group from a second CDP-diacylglycerol to PG. It requires a divalent metal cation cofactor. Newly synthesized cardiolipins undergo remodeling, a process carried out by the enzyme tafazzin. A mutated tafazzin gene disrupts this post-synthetic remodeling and causes Barth syndrome (BTHS), an X-linked human disease (PMID: 16973164). BTHS patients seem to lack acyl specificity and consequently, many potential cardiolipin species can exist (PMID: 16226238).

References:
PMID 16678169, PMID 21173190, PMID 22409430, PMID 18238778, PMID 16460752, PMID 24549054, PMID 7772607, PMID 14702039, PMID 17974005